Glutathione metabolism in Blautia gnavus ERR171257
Subsystem of AGORA2 Blautia gnavus ERR171257, a genome-scale metabolic model of Blautia gnavus ERR171257, version 2.01. It holds 4 reactions and 3 genes.

1. Alanyl Aminopeptidase (Cys-Gly), EC 3.4.11.1, 3.4.11.2, 3.4.11.23, 3.4.13.-, 3.4.13.18
   L-cysteinylglycine + H2O -> L-cysteine + Glycine  (cytosol)
   Genes: ERR171257.contigs.RAST.CDS.847 or ERR171257.contigs.RAST.CDS.921 or ERR171257.contigs.RAST.CDS.2735

2. Gamma-Glutamylcysteine Synthetase, EC 6.3.2.2
   ATP + L-cysteine + L-glutamate -> ADP + gamma-L-Glutamyl-L-cysteine + H+ + phosphate  (cytosol)

3. Glutathione Synthetase, EC 6.3.2.3
   ATP + gamma-L-Glutamyl-L-cysteine + Glycine -> ADP + Reduced glutathione + H+ + phosphate  (cytosol)

4. Gamma-glutamyltransferase, EC 2.3.2.2
   L-cysteinylglycine + L-glutamate -> Reduced glutathione + H2O  (cytosol)

Genes: ERR171257.contigs.RAST.CDS.847, ERR171257.contigs.RAST.CDS.921, ERR171257.contigs.RAST.CDS.2735